Butanoate metabolism in an organism or community that the file does not name
Subsystem of SRR9206371.asm1 (Gibbons-Lab/2021_microbiome_course_data), a genome-scale metabolic model of an organism or community that the file does not name. It holds 17 reactions and 12 genes.
The model file names no subsystems; reactions are grouped by the subsystem or pathway that their identifiers have in BiGG, VMH, KEGG or MetaCyc, so a group may be only a fragment of its pathway.

- Acetaldehyde + Acetyl-CoA + H+ + NADH <=> S-acetoin + CoA + NAD+ in the cytosol. AAAN, encoded by k141_11_1.
- Butanol + NADP+ => Butanal + H+ + NADPH in the cytosol. Alcohol dehydrogenase (butanol) NADP depnedent (EC 1.1.1.-, 1.1.1.1, 1.1.1.188, 1.1.1.2, 1.1.1.21), encoded by k141_4_254.
- Butanal + H+ + NADH <=> 1-Butanol + NAD+ in the cytosol. Butanol synthase (EC 1.1.1.-), encoded by k141_26_136 or k141_29_117 or k141_29_238 or k141_4_254.
- Butanal + H+ + NADPH => 1-Butanol + NADP+ in the cytosol. Butanol synthase (NADPH) (EC 1.1.1.-, 1.1.1.1, 1.1.1.188, 1.1.1.2, 1.1.1.21), encoded by k141_26_136 or k141_4_254.
- (R)-3-Hydroxybutanoate + NAD+ <=> Acetoacetate + H+ + NADH in the cytosol. 3-HYDROXYBUTYRATE-DEHYDROGENASE-RXN (EC 1.1.1.30), encoded by k141_29_238 or k141_4_64.
- ATP + Butyrate (n-C4:0) <=> ADP + Butanoyl phosphate in the cytosol. Butyrate kinase (EC 2.7.2.7), encoded by k141_25_59.
- Butanoyl-CoA + Phosphate <=> Butanoyl phosphate + CoA in the cytosol. Phosphate butyryltransferase (EC 2.3.1.19), encoded by k141_25_60.
- CO2 + H2O <=> H+ + Bicarbonate in the cytosol. HCO3 equilibration reaction (EC 4.2.1.1), encoded by k141_48_62 (can also be spontaneous).
- 2 H+ + NADH + Succinic semialdehyde <=> 4-hydroxybutyrate + NAD+ in the cytosol. SSAH, no gene assigned.
- Acetyl-CoA + 4-hydroxybutyrate => 4-Hydroxybutanoyl-CoA + Acetate + H+ in the cytosol. A4HBCT, encoded by k141_31_4.
- 4-Hydroxybutanoyl-CoA => H2O + Vinylacetyl-CoA in the cytosol. 4-hydroxybutanoyl-CoA dehydratase, no gene assigned.
- Crotonoyl-CoA + H+ + NADPH => Butanoyl-CoA + NADP+ in the cytosol. T2ECR, encoded by k141_29_154.
- Butanoyl-CoA + H+ + NADPH => Butanal + CoA + NADP+ in the cytosol. BNOCA, encoded by k141_26_136 or k141_4_254.
- Butanoyl-CoA + H+ + NADH => Butanal + CoA + NAD+ in the cytosol. Butyryl-coA reductase (NADH) (EC 1.2.1.10, 1.2.1.57, 1.2.1.87), encoded by k141_26_136 or k141_4_254.
- Diacetyl + NADH + H+ => R Acetoin + NAD+ in the cytosol. ACTD_1, encoded by k141_56_57.
- R Acetoin + NADP+ => Diacetyl + H+ + NADPH in the cytosol. Acetoin dehydrogenase, no gene assigned.
- Diacetyl + NADH + H+ => S-acetoin + NAD+ in the cytosol. SAOR, encoded by k141_56_57.